Respiration in Helicobacter pylori HLJHP271
Subsystem of AGORA2 Helicobacter pylori HLJHP271, a genome-scale metabolic model of Helicobacter pylori HLJHP271, version 2.01. It holds 7 reactions and 8 genes.
Reactions are grouped by the subsystem they have in other AGORA2 strains.

1. ATP synthase (four protons for one ATP), periplasmatic (ATPS4pp)
   ADP [cytoplasm] + 4 H+ [periplasm] + phosphate [cytoplasm] => ATP [cytoplasm] + H2O [cytoplasm] + 3 H+ [cytoplasm]

2. cytochrome-c oxidase (2 protons) (CYO1b), EC 1.9.3.1
   2 Ferrocytochrome C + 2 H+ + 0.5 O2 => 2 Ferricytochrome c + H2O  (cytoplasm)
   Genes: B443_RS0104260 or B443_RS0104265 or B443_RS0104270 or B443_RS0104275
   MetaNetX MNXR68605

3. Cytochrome oxidase, proton pump (Menaquinol), periplasmatic (CYOmqpp)
   4 H+ [cytoplasm] + Menaquinol 8 [cytoplasm] + 0.5 O2 [cytoplasm] => H2O [cytoplasm] + 4 H+ [periplasm] + Menaquinone 8 [cytoplasm]

4. Fe2 NAD oxidoreductase (FE2DH)
   2 Fe2+ + H+ + NAD+ <=> 2 Fe3+ + NADH  (cytoplasm)
   Genes: B443_RS0103735
   MetaNetX MNXR7459

5. flavin reductase (NAD) (FLVRx), EC 1.5.1.36, 1.5.1.41
   H+ + NADH + Riboflavin => NAD+ + Reduced riboflavin  (cytoplasm)
   Genes: B443_RS0102135
   MetaNetX MNXR82867

6. NADH dehydrogenase (ubiquinone-8 & 3.5 protons), periplasmatic (NADH6pp)
   4.5 H+ [cytoplasm] + NADH [cytoplasm] + Ubiquinone-8 [cytoplasm] => 3.5 H+ [periplasm] + NAD+ [cytoplasm] + Ubiquinol-8 [cytoplasm]

7. sn-glycerol 3-phosphate:quinone oxidoreductase (SNG3PQOR)
   Glycerol 3-phosphate + Chinone <=> Dihydroxyacetone phosphate + Hydroquinone  (cytoplasm)
   Genes: WP_033588866.1 or WP_017282260.1

Genes: B443_RS0104260, B443_RS0104265, B443_RS0104270, B443_RS0104275, B443_RS0103735, B443_RS0102135, WP_033588866.1, WP_017282260.1